# De Novo Triacylglycerol Biosynthesis TG(8:0/a-21:0/i-16:0) (SMP0110268, PW111311)

Organism: Bos taurus
Category: Metabolic

## Reactions
1. NADH + Dihydroxyacetone phosphate + Hydrogen Ion => NAD + Glycerol 3-phosphate; catalyst: Glycerol-3-phosphate dehydrogenase [NAD(+)], cytoplasmic (GPD1)
2. Octanoyl-CoA + Glycerol 3-phosphate => Coenzyme A + LPA(8:0/0:0); catalyst: Dihydroxyacetone phosphate acyltransferase (GNPAT)
3. Transport: LPA(8:0/0:0) [Mitochondrial Outer Membrane] => LPA(8:0/0:0) [Endoplasmic Reticulum Membrane]
4. LPA(8:0/0:0) + Anteisoheneicosanoyl-CoA => Coenzyme A + PA(8:0/a-21:0); catalyst: 1-acyl-sn-glycerol-3-phosphate acyltransferase alpha (AGPAT1)
5. Water + PA(8:0/a-21:0) => DG(8:0/a-21:0/0:0) + Phosphate; catalyst: Lipin 1 (LPIN1)
6. Isohexadecanoyl-CoA + DG(8:0/a-21:0/0:0) => Coenzyme A + TG(8:0/a-21:0/i-16:0); catalyst: Diacylglycerol O-acyltransferase 1 (DGAT1)

## Linked pathways
Glycolysis via Dihydroxyacetone phosphate

## Proteins
Glycerol-3-phosphate dehydrogenase [NAD(+)], cytoplasmic (GPD1, Q5EA88); Dihydroxyacetone phosphate acyltransferase (GNPAT, A4IF87); Lipin 1 (LPIN1, E1BPE8); Diacylglycerol O-acyltransferase 1 (DGAT1, Q8MK44); 1-acyl-sn-glycerol-3-phosphate acyltransferase alpha (AGPAT1, Q95JH2)

## Metabolites
Anteisoheneicosanoyl-CoA; Coenzyme A; DG(8:0/a-21:0/0:0); Dihydroxyacetone phosphate; Glycerol 3-phosphate; Hydrogen Ion; Isohexadecanoyl-CoA; LPA(8:0/0:0); NAD; NADH; Octanoyl-CoA; PA(8:0/a-21:0); Phosphate; TG(8:0/a-21:0/i-16:0); Water

## Description
A triglyceride (TG, triacylglycerol, TAG, or triacylglyceride) is an ester derived from glycerol and three fatty acids. Triglycerides are the main constituents of body fat in humans and other animals, as well as vegetable fat. They are also present in the blood to enable the bidirectional transference of adipose fat and blood glucose from the liver, and are a major component of human skin oils (Wikipedia). De novo biosynthesis of triglycerides is also known as the phosphatidic acid pathway, and it is mainly associated with the liver and adipose tissue. All membrane-localized enzymes are coloured dark green in the image. First, dihydroxyacetone phosphate (or glycerone phosphate) from glycolysis is used by the cytosolic enzyme glycerol-3-phosphate dehydrogenase [NAD(+)] to synthesize sn-glycerol 3-phosphate. Second, the mitochondrial outer membrane enzyme glycerol-3-phosphate acyltransferase esterifies an acyl-group to the sn-1 position of sn-glycerol 3-phosphate to form 1-acyl-sn-glycerol 3-phosphate (lysophosphatidic acid or LPA). The next three steps are localized to the endoplasmic reticulum membrane. The enzyme 1-acyl-sn-glycerol-3-phosphate acyltransferase converts LPA into phosphatidic acid (1,2-diacyl-sn-glycerol 3-phosphate) by esterifying an acyl-group to the sn-2 position of the glycerol backbone. Next, magnesium-dependent phosphatidate phosphatase catalyzes the conversion of phosphatidic acid into diacylglycerol. Last, the enzyme diacylglycerol O-acyltransferase synthesizes triacylglycerol from diacylglycerol and a fatty acyl-CoA.